Gut microbiome atlas model msp_1164: Thiamine metabolism
Organism: [Faecalibacterium] sp. CAG:1138 (metagenomic species pangenome msp_1164)
10 reactions.
The model file names no subsystems; reactions are grouped by the subsystem or pathway that their identifiers have in BiGG, VMH, KEGG or MetaCyc, so a group may be only a fragment of its pathway.

1. ATP:4-amino-5-hydroxymethyl-2-methylpyrimidine 5-phosphotransferase, EC 2.7.1.49
   ATP + Toxopyrimidine → ADP + 4-Amino-5-phosphomethyl-2-methylpyrimidine  (cytosol)

2. ATP:4-amino-2-methyl-5-phosphomethylpyrimidine phosphotransferase, EC 2.7.4.7
   ATP + 4-Amino-5-phosphomethyl-2-methylpyrimidine ⇌ ADP + 4-Amino-2-methyl-5-diphosphomethylpyrimidine  (cytosol)

3. 2-Methyl-4-amino-5-hydroxymethylpyrimidine-diphosphate:4-methyl-5-, EC 2.5.1.3
   H+ + 4-Methyl-5--2-phosphoethyl-thiazole + 4-Amino-2-methyl-5-diphosphomethylpyrimidine ⇌ PPi + Thiamine phosphate  (cytosol)

4. thiamin phosphatase, extracellular, EC 3.1.3.-, 3.1.3.2
   H2O + Thiamine phosphate → Phosphate + H+ + Thiamin  (cytosol)

5. ATP:thiamin pyrophosphotransferase, EC 2.7.6.2
   ATP + Thiamin → AMP + TPP  (cytosol)

6. Thiamin diphosphate phosphohydrolase, EC 3.6.1.15
   H2O + TPP → Phosphate + H+ + Thiamine phosphate  (cytosol)

7. ATP:thiamin pyrophosphotransferase, EC 2.7.4.15, 2.7.6.2
   ATP + TPP ⇌ ADP + Thiamin triphosphate  (cytosol)

8. ATP:4-methyl-5-(2-hydroxyethyl)-thiazole 2-phosphotransferase, EC 2.7.1.50
   ATP + 4-Methyl-5--2-hydroxyethyl-thiazole → ADP + 4-Methyl-5--2-phosphoethyl-thiazole  (cytosol)

9. 1-Deoxy-D-xylulose-5-phosphate pyruvate-lyase (carboxylating), EC 2.2.1.7
   Pyruvate + H+ + Glyceraldehyde3-phosphate → CO2 + 1-deoxy-D-xylulose5-phosphate  (cytosol)

10. L-cysteine:[ThiI] sulfurtransferase, EC 2.8.1.7
   L-Cysteine + C15811 ⇌ L-Alanine + C15812  (cytosol)